One subsystem of AGORA2 Clostridioides difficile 2007855, a genome-scale metabolic model of Clostridioides difficile 2007855, version 2.01: 3 reactions and 1 gene.

- 4-Aminobutanal + H2O + NAD+ -> 4-Aminobutanoate + 2 H+ + NADH in the cytosol. Aminobutyraldehyde Dehydrogenase (EC 1.2.1.-, 1.2.1.19, 1.2.1.3), encoded by Clostridium_difficile_2007855.RAST.CDS.2209.
- 4-Aminobutanal + H2O + NADP+ <-> 4-Aminobutanoate + 2 H+ + NADPH in the cytosol. 4-Aminobutyraldehyde:nad[c]+ oxidoreductase (EC 1.2.1.3), encoded by Clostridium_difficile_2007855.RAST.CDS.2209.
- beta-Aminopropion aldehyde + H2O + NAD+ -> beta-alanine + 2 H+ + NADH in the cytosol. Beta-Aminopropion Aldehyde:NAD+ Oxidoreductase, encoded by Clostridium_difficile_2007855.RAST.CDS.2209.

Subsystem: Beta-alanine metabolism